Benzoate degradation in Nocardia farcinica
Subsystem of KBase model GCF_001182745.1, a genome-scale metabolic model of Nocardia farcinica. It holds 5 reactions and 8 genes.
The model file names no subsystems; reactions are grouped by the subsystem or pathway that their identifiers have in BiGG, VMH, KEGG or MetaCyc, so a group may be only a fragment of its pathway.

1. (S)-3-Hydroxybutanoyl-CoA:NADP+ oxidoreductase (rxn01452_c0), EC 1.1.1.157
   NADP + (S)-3-Hydroxybutyryl-CoA <=> NADPH + H+ + Acetoacetyl-CoA  (cytosol)
   Genes: AMO33_RS22605 and AMO33_RS00280 and AMO33_RS10060

2. Catechol:oxygen 1,2-oxidoreductase(decyclizing) (rxn00588_c0), EC 1.13.11.1
   O2 + Catechol => 2 H+ + cis,cis-Muconate  (cytosol)
   Genes: AMO33_RS02525

3. 4-Carboxymuconolactone carboxy-lyase (rxn02483_c0), EC 4.1.1.44
   H+ + 4-Carboxymuconolactone => CO2 + 3-oxoadipate-enol-lactone  (cytosol)
   Genes: AMO33_RS07395

4. 4-Carboxymethylbut-3-en-4-olide enol-lactonohydrolase (rxn02144_c0), EC 3.1.1.24
   H2O + 3-oxoadipate-enol-lactone => H+ + 3-Oxoadipate  (cytosol)
   Genes: AMO33_RS12480 and AMO33_RS12730

5. 4-oxalocrotonate tautomerase (rxn02788_c0), EC 5.3.2.-, 5.3.2.6
   2-Hydroxymuconate => 4-Oxalocrotonate  (cytosol)
   Genes: AMO33_RS04970

Genes: AMO33_RS22605, AMO33_RS00280, AMO33_RS10060, AMO33_RS02525, AMO33_RS07395, AMO33_RS12480, AMO33_RS12730, AMO33_RS04970